One subsystem of Escherichia_31 (cgj-tang/MAMBO_MCMC_run), a genome-scale metabolic model of Escherichia coli 042: 3 reactions and 5 genes.
The model file names no subsystems; reactions are grouped by the subsystem or pathway that their identifiers have in BiGG, VMH, KEGG or MetaCyc, so a group may be only a fragment of its pathway.

reaction | equation | compartment | EC | gene rule | PMID
4-hydroxy-5-phenyltetrahydro-1,3-oxazin-2-one:NAD+ oxidoreductase | NAD + 4-Hydroxy-5-phenyltetrahydro-1,3-oxazin-2-one <-> NADH + H+ + 5-Phenyl-1,3-oxazinane-2,4-dione | cytosol_0 | 1.1.1.1 | (fig|216592.3.peg.4928) or (fig|216592.3.peg.382) or (fig|216592.3.peg.1344) or (fig|216592.3.peg.1667) or (fig|216592.3.peg.4051) | -
alcophosphamide:NAD+ oxidoreductase | NADH + H+ + Aldophosphamide <-> NAD + Alcophosphamide | cytosol_0 | 1.1.1.1 | (fig|216592.3.peg.1667) or (fig|216592.3.peg.4051) or (fig|216592.3.peg.382) or (fig|216592.3.peg.4928) or (fig|216592.3.peg.1344) | -
2-phenyl-1,3-propanediol monocarbamate:NAD+ oxidoreductase | NAD + 2-Phenyl-1,3-propanediol monocarbamate <-> NADH + H+ + 3-Carbamoyl-2-phenylpropionaldehyde | cytosol_0 | 1.1.1.1 | (fig|216592.3.peg.1344) or (fig|216592.3.peg.4928) or (fig|216592.3.peg.382) or (fig|216592.3.peg.4051) or (fig|216592.3.peg.1667) | -

Subsystem: Drug metabolism - cytochrome P450